1-acyl-sn-glycerol-3-phosphate acyltransferase alpha (gene AGPAT1, UniProt Q99943, HMDBP01581, locus 6p21.3); also called 1-AGP acyltransferase 1, 1-AGPAT 1, 1-acylglycerol-3-phosphate O-acyltransferase 1, LPAAT-alpha, Lysophosphatidic acid acyltransferase alpha, Protein G15 (part 66 of 96)

Organism: Homo sapiens

Pathways:
De Novo Triacylglycerol Biosynthesis TG(22:0/i-20:0/a-15:0) (SMP36724); De Novo Triacylglycerol Biosynthesis TG(22:0/i-20:0/a-17:0) (SMP36725); De Novo Triacylglycerol Biosynthesis TG(22:0/i-20:0/a-21:0) (SMP36726); De Novo Triacylglycerol Biosynthesis TG(22:0/i-20:0/a-25:0) (SMP36727); De Novo Triacylglycerol Biosynthesis TG(22:0/i-20:0/i-12:0) (SMP36728); De Novo Triacylglycerol Biosynthesis TG(22:0/i-20:0/i-13:0) (SMP36729); De Novo Triacylglycerol Biosynthesis TG(22:0/i-20:0/i-14:0) (SMP36730); De Novo Triacylglycerol Biosynthesis TG(22:0/i-20:0/i-15:0) (SMP36731); De Novo Triacylglycerol Biosynthesis TG(22:0/i-20:0/i-16:0) (SMP36732); De Novo Triacylglycerol Biosynthesis TG(22:0/i-20:0/i-17:0) (SMP36733); De Novo Triacylglycerol Biosynthesis TG(22:0/i-20:0/i-18:0) (SMP36734); De Novo Triacylglycerol Biosynthesis TG(22:0/i-20:0/i-19:0) (SMP36735); De Novo Triacylglycerol Biosynthesis TG(22:0/i-20:0/i-20:0) (SMP36736); De Novo Triacylglycerol Biosynthesis TG(22:0/i-20:0/i-21:0) (SMP36737); De Novo Triacylglycerol Biosynthesis TG(22:0/i-20:0/i-22:0) (SMP36738); De Novo Triacylglycerol Biosynthesis TG(22:0/i-20:0/i-24:0) (SMP36739); De Novo Triacylglycerol Biosynthesis TG(22:0/i-21:0/10:0) (SMP36740); De Novo Triacylglycerol Biosynthesis TG(22:0/i-21:0/12:0) (SMP36741); De Novo Triacylglycerol Biosynthesis TG(22:0/i-21:0/13:0) (SMP36742); De Novo Triacylglycerol Biosynthesis TG(22:0/i-21:0/14:0) (SMP36743); De Novo Triacylglycerol Biosynthesis TG(22:0/i-21:0/15:0) (SMP36744); De Novo Triacylglycerol Biosynthesis TG(22:0/i-21:0/16:0) (SMP36745); De Novo Triacylglycerol Biosynthesis TG(22:0/i-21:0/17:0) (SMP36746); De Novo Triacylglycerol Biosynthesis TG(22:0/i-21:0/18:0) (SMP36747); De Novo Triacylglycerol Biosynthesis TG(22:0/i-21:0/19:0) (SMP36748); De Novo Triacylglycerol Biosynthesis TG(22:0/i-21:0/20:0) (SMP36749); De Novo Triacylglycerol Biosynthesis TG(22:0/i-21:0/21:0) (SMP36750); De Novo Triacylglycerol Biosynthesis TG(22:0/i-21:0/8:0) (SMP36751); De Novo Triacylglycerol Biosynthesis TG(22:0/i-21:0/a-13:0) (SMP36752); De Novo Triacylglycerol Biosynthesis TG(22:0/i-21:0/a-15:0) (SMP36753); De Novo Triacylglycerol Biosynthesis TG(22:0/i-21:0/a-17:0) (SMP36754); De Novo Triacylglycerol Biosynthesis TG(22:0/i-21:0/a-21:0) (SMP36755); De Novo Triacylglycerol Biosynthesis TG(22:0/i-21:0/a-25:0) (SMP36756); De Novo Triacylglycerol Biosynthesis TG(22:0/i-21:0/i-12:0) (SMP36757); De Novo Triacylglycerol Biosynthesis TG(22:0/i-21:0/i-13:0) (SMP36758); De Novo Triacylglycerol Biosynthesis TG(22:0/i-21:0/i-14:0) (SMP36759); De Novo Triacylglycerol Biosynthesis TG(22:0/i-21:0/i-15:0) (SMP36760); De Novo Triacylglycerol Biosynthesis TG(22:0/i-21:0/i-16:0) (SMP36761); De Novo Triacylglycerol Biosynthesis TG(22:0/i-21:0/i-17:0) (SMP36762); De Novo Triacylglycerol Biosynthesis TG(22:0/i-21:0/i-18:0) (SMP36763); De Novo Triacylglycerol Biosynthesis TG(22:0/i-21:0/i-19:0) (SMP36764); De Novo Triacylglycerol Biosynthesis TG(22:0/i-21:0/i-20:0) (SMP36765); De Novo Triacylglycerol Biosynthesis TG(22:0/i-21:0/i-21:0) (SMP36766); De Novo Triacylglycerol Biosynthesis TG(22:0/i-21:0/i-22:0) (SMP36767); De Novo Triacylglycerol Biosynthesis TG(22:0/i-21:0/i-24:0) (SMP36768); De Novo Triacylglycerol Biosynthesis TG(22:0/i-22:0/10:0) (SMP36769); De Novo Triacylglycerol Biosynthesis TG(22:0/i-22:0/12:0) (SMP36770); De Novo Triacylglycerol Biosynthesis TG(22:0/i-22:0/13:0) (SMP36771); De Novo Triacylglycerol Biosynthesis TG(22:0/i-22:0/14:0) (SMP36772); De Novo Triacylglycerol Biosynthesis TG(22:0/i-22:0/15:0) (SMP36773); De Novo Triacylglycerol Biosynthesis TG(22:0/i-22:0/16:0) (SMP36774); De Novo Triacylglycerol Biosynthesis TG(22:0/i-22:0/17:0) (SMP36775); De Novo Triacylglycerol Biosynthesis TG(22:0/i-22:0/18:0) (SMP36776); De Novo Triacylglycerol Biosynthesis TG(22:0/i-22:0/19:0) (SMP36777); De Novo Triacylglycerol Biosynthesis TG(22:0/i-22:0/20:0) (SMP36778); De Novo Triacylglycerol Biosynthesis TG(22:0/i-22:0/21:0) (SMP36779); De Novo Triacylglycerol Biosynthesis TG(22:0/i-22:0/8:0) (SMP36780); De Novo Triacylglycerol Biosynthesis TG(22:0/i-22:0/a-13:0) (SMP36781); De Novo Triacylglycerol Biosynthesis TG(22:0/i-22:0/a-15:0) (SMP36782); De Novo Triacylglycerol Biosynthesis TG(22:0/i-22:0/a-17:0) (SMP36783); De Novo Triacylglycerol Biosynthesis TG(22:0/i-22:0/a-21:0) (SMP36784); De Novo Triacylglycerol Biosynthesis TG(22:0/i-22:0/a-25:0) (SMP36785); De Novo Triacylglycerol Biosynthesis TG(22:0/i-22:0/i-12:0) (SMP36786); De Novo Triacylglycerol Biosynthesis TG(22:0/i-22:0/i-13:0) (SMP36787); De Novo Triacylglycerol Biosynthesis TG(22:0/i-22:0/i-14:0) (SMP36788); De Novo Triacylglycerol Biosynthesis TG(22:0/i-22:0/i-15:0) (SMP36789); De Novo Triacylglycerol Biosynthesis TG(22:0/i-22:0/i-16:0) (SMP36790); De Novo Triacylglycerol Biosynthesis TG(22:0/i-22:0/i-17:0) (SMP36791); De Novo Triacylglycerol Biosynthesis TG(22:0/i-22:0/i-18:0) (SMP36792); De Novo Triacylglycerol Biosynthesis TG(22:0/i-22:0/i-19:0) (SMP36793); De Novo Triacylglycerol Biosynthesis TG(22:0/i-22:0/i-20:0) (SMP36794); De Novo Triacylglycerol Biosynthesis TG(22:0/i-22:0/i-21:0) (SMP36795); De Novo Triacylglycerol Biosynthesis TG(22:0/i-22:0/i-22:0) (SMP36796); De Novo Triacylglycerol Biosynthesis TG(22:0/i-22:0/i-24:0) (SMP36797); De Novo Triacylglycerol Biosynthesis TG(22:0/i-24:0/10:0) (SMP36798); De Novo Triacylglycerol Biosynthesis TG(22:0/i-24:0/12:0) (SMP36799); De Novo Triacylglycerol Biosynthesis TG(22:0/i-24:0/13:0) (SMP36800); De Novo Triacylglycerol Biosynthesis TG(22:0/i-24:0/14:0) (SMP36801); De Novo Triacylglycerol Biosynthesis TG(22:0/i-24:0/15:0) (SMP36802); De Novo Triacylglycerol Biosynthesis TG(22:0/i-24:0/16:0) (SMP36803); De Novo Triacylglycerol Biosynthesis TG(22:0/i-24:0/17:0) (SMP36804); De Novo Triacylglycerol Biosynthesis TG(22:0/i-24:0/18:0) (SMP36805); De Novo Triacylglycerol Biosynthesis TG(22:0/i-24:0/19:0) (SMP36806); De Novo Triacylglycerol Biosynthesis TG(22:0/i-24:0/20:0) (SMP36807); De Novo Triacylglycerol Biosynthesis TG(22:0/i-24:0/21:0) (SMP36808); De Novo Triacylglycerol Biosynthesis TG(22:0/i-24:0/8:0) (SMP36809); De Novo Triacylglycerol Biosynthesis TG(22:0/i-24:0/a-13:0) (SMP36810); De Novo Triacylglycerol Biosynthesis TG(22:0/i-24:0/a-15:0) (SMP36811); De Novo Triacylglycerol Biosynthesis TG(22:0/i-24:0/a-17:0) (SMP36812); De Novo Triacylglycerol Biosynthesis TG(22:0/i-24:0/a-21:0) (SMP36813); De Novo Triacylglycerol Biosynthesis TG(22:0/i-24:0/a-25:0) (SMP36814); De Novo Triacylglycerol Biosynthesis TG(22:0/i-24:0/i-12:0) (SMP36815); De Novo Triacylglycerol Biosynthesis TG(22:0/i-24:0/i-13:0) (SMP36816); De Novo Triacylglycerol Biosynthesis TG(22:0/i-24:0/i-14:0) (SMP36817); De Novo Triacylglycerol Biosynthesis TG(22:0/i-24:0/i-15:0) (SMP36818); De Novo Triacylglycerol Biosynthesis TG(22:0/i-24:0/i-16:0) (SMP36819); De Novo Triacylglycerol Biosynthesis TG(22:0/i-24:0/i-17:0) (SMP36820); De Novo Triacylglycerol Biosynthesis TG(22:0/i-24:0/i-18:0) (SMP36821); De Novo Triacylglycerol Biosynthesis TG(22:0/i-24:0/i-19:0) (SMP36822); De Novo Triacylglycerol Biosynthesis TG(22:0/i-24:0/i-20:0) (SMP36823); De Novo Triacylglycerol Biosynthesis TG(22:0/i-24:0/i-21:0) (SMP36824); De Novo Triacylglycerol Biosynthesis TG(22:0/i-24:0/i-22:0) (SMP36825); De Novo Triacylglycerol Biosynthesis TG(22:0/i-24:0/i-24:0) (SMP36826); De Novo Triacylglycerol Biosynthesis TG(22:1(13Z)/14:0/18:2(9Z,12Z)) (SMP23401); De Novo Triacylglycerol Biosynthesis TG(22:1(13Z)/14:0/18:3(6Z,9Z,12Z)) (SMP23402); De Novo Triacylglycerol Biosynthesis TG(22:1(13Z)/14:0/18:3(9Z,12Z,15Z)) (SMP23407); De Novo Triacylglycerol Biosynthesis TG(22:1(13Z)/14:0/18:4(6Z,9Z,12Z,15Z)) (SMP23408); De Novo Triacylglycerol Biosynthesis TG(22:1(13Z)/14:0/20:2(11Z,14Z)) (SMP36827); De Novo Triacylglycerol Biosynthesis TG(22:1(13Z)/14:0/20:3(8Z,11Z,14Z)) (SMP36828); De Novo Triacylglycerol Biosynthesis TG(22:1(13Z)/14:0/20:4(5Z,8Z,11Z,14Z)) (SMP23403); De Novo Triacylglycerol Biosynthesis TG(22:1(13Z)/14:0/20:4(8Z,11Z,14Z,17Z)) (SMP23409); De Novo Triacylglycerol Biosynthesis TG(22:1(13Z)/14:0/20:5(5Z,8Z,11Z,14Z,17Z)) (SMP23410); De Novo Triacylglycerol Biosynthesis TG(22:1(13Z)/14:0/22:1(13Z)) (SMP23399); De Novo Triacylglycerol Biosynthesis TG(22:1(13Z)/14:0/22:2(13Z,16Z)) (SMP23404); De Novo Triacylglycerol Biosynthesis TG(22:1(13Z)/14:0/22:4(7Z,10Z,13Z,16Z)) (SMP23405); De Novo Triacylglycerol Biosynthesis TG(22:1(13Z)/14:0/22:5(4Z,7Z,10Z,13Z,16Z)) (SMP23406); De Novo Triacylglycerol Biosynthesis TG(22:1(13Z)/14:0/22:5(7Z,10Z,13Z,16Z,19Z)) (SMP23411); De Novo Triacylglycerol Biosynthesis TG(22:1(13Z)/14:0/22:6(4Z,7Z,10Z,13Z,16Z,19Z)) (SMP23412); De Novo Triacylglycerol Biosynthesis TG(22:1(13Z)/14:0/24:1(15Z)) (SMP23400); De Novo Triacylglycerol Biosynthesis TG(22:1(13Z)/14:1(9Z)/18:2(9Z,12Z)) (SMP23499); De Novo Triacylglycerol Biosynthesis TG(22:1(13Z)/14:1(9Z)/18:3(6Z,9Z,12Z)) (SMP23500); De Novo Triacylglycerol Biosynthesis TG(22:1(13Z)/14:1(9Z)/18:3(9Z,12Z,15Z)) (SMP23505); De Novo Triacylglycerol Biosynthesis TG(22:1(13Z)/14:1(9Z)/18:4(6Z,9Z,12Z,15Z)) (SMP23506); De Novo Triacylglycerol Biosynthesis TG(22:1(13Z)/14:1(9Z)/20:2(11Z,14Z)) (SMP36829); De Novo Triacylglycerol Biosynthesis TG(22:1(13Z)/14:1(9Z)/20:3(8Z,11Z,14Z)) (SMP36830); De Novo Triacylglycerol Biosynthesis TG(22:1(13Z)/14:1(9Z)/20:4(5Z,8Z,11Z,14Z)) (SMP23501); De Novo Triacylglycerol Biosynthesis TG(22:1(13Z)/14:1(9Z)/20:4(8Z,11Z,14Z,17Z)) (SMP23507); De Novo Triacylglycerol Biosynthesis TG(22:1(13Z)/14:1(9Z)/20:5(5Z,8Z,11Z,14Z,17Z)) (SMP23508); De Novo Triacylglycerol Biosynthesis TG(22:1(13Z)/14:1(9Z)/22:1(13Z)) (SMP23497); De Novo Triacylglycerol Biosynthesis TG(22:1(13Z)/14:1(9Z)/22:2(13Z,16Z)) (SMP23502); De Novo Triacylglycerol Biosynthesis TG(22:1(13Z)/14:1(9Z)/22:4(7Z,10Z,13Z,16Z)) (SMP23503); De Novo Triacylglycerol Biosynthesis TG(22:1(13Z)/14:1(9Z)/22:5(4Z,7Z,10Z,13Z,16Z)) (SMP23504); De Novo Triacylglycerol Biosynthesis TG(22:1(13Z)/14:1(9Z)/22:5(7Z,10Z,13Z,16Z,19Z)) (SMP23509); De Novo Triacylglycerol Biosynthesis TG(22:1(13Z)/14:1(9Z)/22:6(4Z,7Z,10Z,13Z,16Z,19Z)) (SMP23510); De Novo Triacylglycerol Biosynthesis TG(22:1(13Z)/14:1(9Z)/24:1(15Z)) (SMP23498); De Novo Triacylglycerol Biosynthesis TG(22:1(13Z)/15:0/18:2(9Z,12Z)) (SMP23415); De Novo Triacylglycerol Biosynthesis TG(22:1(13Z)/15:0/18:3(6Z,9Z,12Z)) (SMP23416); De Novo Triacylglycerol Biosynthesis TG(22:1(13Z)/15:0/18:3(9Z,12Z,15Z)) (SMP23421); De Novo Triacylglycerol Biosynthesis TG(22:1(13Z)/15:0/18:4(6Z,9Z,12Z,15Z)) (SMP23422); De Novo Triacylglycerol Biosynthesis TG(22:1(13Z)/15:0/20:2(11Z,14Z)) (SMP36831); De Novo Triacylglycerol Biosynthesis TG(22:1(13Z)/15:0/20:3(8Z,11Z,14Z)) (SMP36832); De Novo Triacylglycerol Biosynthesis TG(22:1(13Z)/15:0/20:4(5Z,8Z,11Z,14Z)) (SMP23417); De Novo Triacylglycerol Biosynthesis TG(22:1(13Z)/15:0/20:4(8Z,11Z,14Z,17Z)) (SMP23423); De Novo Triacylglycerol Biosynthesis TG(22:1(13Z)/15:0/20:5(5Z,8Z,11Z,14Z,17Z)) (SMP23424); De Novo Triacylglycerol Biosynthesis TG(22:1(13Z)/15:0/22:1(13Z)) (SMP23413); De Novo Triacylglycerol Biosynthesis TG(22:1(13Z)/15:0/22:2(13Z,16Z)) (SMP23418); De Novo Triacylglycerol Biosynthesis TG(22:1(13Z)/15:0/22:4(7Z,10Z,13Z,16Z)) (SMP23419); De Novo Triacylglycerol Biosynthesis TG(22:1(13Z)/15:0/22:5(4Z,7Z,10Z,13Z,16Z)) (SMP23420); De Novo Triacylglycerol Biosynthesis TG(22:1(13Z)/15:0/22:5(7Z,10Z,13Z,16Z,19Z)) (SMP23425); De Novo Triacylglycerol Biosynthesis TG(22:1(13Z)/15:0/22:6(4Z,7Z,10Z,13Z,16Z,19Z)) (SMP23426); De Novo Triacylglycerol Biosynthesis TG(22:1(13Z)/15:0/24:1(15Z)) (SMP23414); De Novo Triacylglycerol Biosynthesis TG(22:1(13Z)/16:0/18:2(9Z,12Z)) (SMP23429); De Novo Triacylglycerol Biosynthesis TG(22:1(13Z)/16:0/18:3(6Z,9Z,12Z)) (SMP23430); De Novo Triacylglycerol Biosynthesis TG(22:1(13Z)/16:0/18:3(9Z,12Z,15Z)) (SMP23435); De Novo Triacylglycerol Biosynthesis TG(22:1(13Z)/16:0/18:4(6Z,9Z,12Z,15Z)) (SMP23436); De Novo Triacylglycerol Biosynthesis TG(22:1(13Z)/16:0/20:2(11Z,14Z)) (SMP36833); De Novo Triacylglycerol Biosynthesis TG(22:1(13Z)/16:0/20:3(8Z,11Z,14Z)) (SMP36834); De Novo Triacylglycerol Biosynthesis TG(22:1(13Z)/16:0/20:4(5Z,8Z,11Z,14Z)) (SMP23431); De Novo Triacylglycerol Biosynthesis TG(22:1(13Z)/16:0/20:4(8Z,11Z,14Z,17Z)) (SMP23437); De Novo Triacylglycerol Biosynthesis TG(22:1(13Z)/16:0/20:5(5Z,8Z,11Z,14Z,17Z)) (SMP23438); De Novo Triacylglycerol Biosynthesis TG(22:1(13Z)/16:0/22:1(13Z)) (SMP23427); De Novo Triacylglycerol Biosynthesis TG(22:1(13Z)/16:0/22:2(13Z,16Z)) (SMP23432); De Novo Triacylglycerol Biosynthesis TG(22:1(13Z)/16:0/22:4(7Z,10Z,13Z,16Z)) (SMP23433); De Novo Triacylglycerol Biosynthesis TG(22:1(13Z)/16:0/22:5(4Z,7Z,10Z,13Z,16Z)) (SMP23434); De Novo Triacylglycerol Biosynthesis TG(22:1(13Z)/16:0/22:5(7Z,10Z,13Z,16Z,19Z)) (SMP23439); De Novo Triacylglycerol Biosynthesis TG(22:1(13Z)/16:0/22:6(4Z,7Z,10Z,13Z,16Z,19Z)) (SMP23440); De Novo Triacylglycerol Biosynthesis TG(22:1(13Z)/16:0/24:1(15Z)) (SMP23428); De Novo Triacylglycerol Biosynthesis TG(22:1(13Z)/16:1(9Z)/18:2(9Z,12Z)) (SMP23513); De Novo Triacylglycerol Biosynthesis TG(22:1(13Z)/16:1(9Z)/18:3(6Z,9Z,12Z)) (SMP23514); De Novo Triacylglycerol Biosynthesis TG(22:1(13Z)/16:1(9Z)/18:3(9Z,12Z,15Z)) (SMP23519); De Novo Triacylglycerol Biosynthesis TG(22:1(13Z)/16:1(9Z)/18:4(6Z,9Z,12Z,15Z)) (SMP23520); De Novo Triacylglycerol Biosynthesis TG(22:1(13Z)/16:1(9Z)/20:2(11Z,14Z)) (SMP36835); De Novo Triacylglycerol Biosynthesis TG(22:1(13Z)/16:1(9Z)/20:3(8Z,11Z,14Z)) (SMP36836); De Novo Triacylglycerol Biosynthesis TG(22:1(13Z)/16:1(9Z)/20:4(5Z,8Z,11Z,14Z)) (SMP23515); De Novo Triacylglycerol Biosynthesis TG(22:1(13Z)/16:1(9Z)/20:4(8Z,11Z,14Z,17Z)) (SMP23521); De Novo Triacylglycerol Biosynthesis TG(22:1(13Z)/16:1(9Z)/20:5(5Z,8Z,11Z,14Z,17Z)) (SMP23522); De Novo Triacylglycerol Biosynthesis TG(22:1(13Z)/16:1(9Z)/22:1(13Z)) (SMP23511); De Novo Triacylglycerol Biosynthesis TG(22:1(13Z)/16:1(9Z)/22:2(13Z,16Z)) (SMP23516); De Novo Triacylglycerol Biosynthesis TG(22:1(13Z)/16:1(9Z)/22:4(7Z,10Z,13Z,16Z)) (SMP23517); De Novo Triacylglycerol Biosynthesis TG(22:1(13Z)/16:1(9Z)/22:5(4Z,7Z,10Z,13Z,16Z)) (SMP23518); De Novo Triacylglycerol Biosynthesis TG(22:1(13Z)/16:1(9Z)/22:5(7Z,10Z,13Z,16Z,19Z)) (SMP23523); De Novo Triacylglycerol Biosynthesis TG(22:1(13Z)/16:1(9Z)/22:6(4Z,7Z,10Z,13Z,16Z,19Z)) (SMP23524); De Novo Triacylglycerol Biosynthesis TG(22:1(13Z)/16:1(9Z)/24:1(15Z)) (SMP23512); De Novo Triacylglycerol Biosynthesis TG(22:1(13Z)/18:0/18:2(9Z,12Z)) (SMP23443); De Novo Triacylglycerol Biosynthesis TG(22:1(13Z)/18:0/18:3(6Z,9Z,12Z)) (SMP23444); De Novo Triacylglycerol Biosynthesis TG(22:1(13Z)/18:0/18:3(9Z,12Z,15Z)) (SMP23449); De Novo Triacylglycerol Biosynthesis TG(22:1(13Z)/18:0/18:4(6Z,9Z,12Z,15Z)) (SMP23450); De Novo Triacylglycerol Biosynthesis TG(22:1(13Z)/18:0/20:2(11Z,14Z)) (SMP36837); De Novo Triacylglycerol Biosynthesis TG(22:1(13Z)/18:0/20:3(8Z,11Z,14Z)) (SMP36838); De Novo Triacylglycerol Biosynthesis TG(22:1(13Z)/18:0/20:4(5Z,8Z,11Z,14Z)) (SMP23445); De Novo Triacylglycerol Biosynthesis TG(22:1(13Z)/18:0/20:4(8Z,11Z,14Z,17Z)) (SMP23451); De Novo Triacylglycerol Biosynthesis TG(22:1(13Z)/18:0/20:5(5Z,8Z,11Z,14Z,17Z)) (SMP23452); De Novo Triacylglycerol Biosynthesis TG(22:1(13Z)/18:0/22:1(13Z)) (SMP23441); De Novo Triacylglycerol Biosynthesis TG(22:1(13Z)/18:0/22:2(13Z,16Z)) (SMP23446); De Novo Triacylglycerol Biosynthesis TG(22:1(13Z)/18:0/22:4(7Z,10Z,13Z,16Z)) (SMP23447); De Novo Triacylglycerol Biosynthesis TG(22:1(13Z)/18:0/22:5(4Z,7Z,10Z,13Z,16Z)) (SMP23448); De Novo Triacylglycerol Biosynthesis TG(22:1(13Z)/18:0/22:5(7Z,10Z,13Z,16Z,19Z)) (SMP23453); De Novo Triacylglycerol Biosynthesis TG(22:1(13Z)/18:0/22:6(4Z,7Z,10Z,13Z,16Z,19Z)) (SMP23454); De Novo Triacylglycerol Biosynthesis TG(22:1(13Z)/18:0/24:1(15Z)) (SMP23442); De Novo Triacylglycerol Biosynthesis TG(22:1(13Z)/18:1(11Z)/18:2(9Z,12Z)) (SMP23527); De Novo Triacylglycerol Biosynthesis TG(22:1(13Z)/18:1(11Z)/18:3(6Z,9Z,12Z)) (SMP23528); De Novo Triacylglycerol Biosynthesis TG(22:1(13Z)/18:1(11Z)/18:3(9Z,12Z,15Z)) (SMP23533); De Novo Triacylglycerol Biosynthesis TG(22:1(13Z)/18:1(11Z)/18:4(6Z,9Z,12Z,15Z)) (SMP23534); De Novo Triacylglycerol Biosynthesis TG(22:1(13Z)/18:1(11Z)/20:2(11Z,14Z)) (SMP36839); De Novo Triacylglycerol Biosynthesis TG(22:1(13Z)/18:1(11Z)/20:3(8Z,11Z,14Z)) (SMP36840); De Novo Triacylglycerol Biosynthesis TG(22:1(13Z)/18:1(11Z)/20:4(5Z,8Z,11Z,14Z)) (SMP23529); De Novo Triacylglycerol Biosynthesis TG(22:1(13Z)/18:1(11Z)/20:4(8Z,11Z,14Z,17Z)) (SMP23535); De Novo Triacylglycerol Biosynthesis TG(22:1(13Z)/18:1(11Z)/20:5(5Z,8Z,11Z,14Z,17Z)) (SMP23536); De Novo Triacylglycerol Biosynthesis TG(22:1(13Z)/18:1(11Z)/22:1(13Z)) (SMP23525); De Novo Triacylglycerol Biosynthesis TG(22:1(13Z)/18:1(11Z)/22:2(13Z,16Z)) (SMP23530); De Novo Triacylglycerol Biosynthesis TG(22:1(13Z)/18:1(11Z)/22:4(7Z,10Z,13Z,16Z)) (SMP23531); De Novo Triacylglycerol Biosynthesis TG(22:1(13Z)/18:1(11Z)/22:5(4Z,7Z,10Z,13Z,16Z)) (SMP23532); De Novo Triacylglycerol Biosynthesis TG(22:1(13Z)/18:1(11Z)/22:5(7Z,10Z,13Z,16Z,19Z)) (SMP23537); De Novo Triacylglycerol Biosynthesis TG(22:1(13Z)/18:1(11Z)/22:6(4Z,7Z,10Z,13Z,16Z,19Z)) (SMP23538); De Novo Triacylglycerol Biosynthesis TG(22:1(13Z)/18:1(11Z)/24:1(15Z)) (SMP23526); De Novo Triacylglycerol Biosynthesis TG(22:1(13Z)/18:1(9Z)/18:2(9Z,12Z)) (SMP23541); De Novo Triacylglycerol Biosynthesis TG(22:1(13Z)/18:1(9Z)/18:3(6Z,9Z,12Z)) (SMP23542); De Novo Triacylglycerol Biosynthesis TG(22:1(13Z)/18:1(9Z)/18:3(9Z,12Z,15Z)) (SMP23547); De Novo Triacylglycerol Biosynthesis TG(22:1(13Z)/18:1(9Z)/18:4(6Z,9Z,12Z,15Z)) (SMP23548); De Novo Triacylglycerol Biosynthesis TG(22:1(13Z)/18:1(9Z)/20:2(11Z,14Z)) (SMP36841); De Novo Triacylglycerol Biosynthesis TG(22:1(13Z)/18:1(9Z)/20:3(8Z,11Z,14Z)) (SMP36842); De Novo Triacylglycerol Biosynthesis TG(22:1(13Z)/18:1(9Z)/20:4(5Z,8Z,11Z,14Z)) (SMP23543); De Novo Triacylglycerol Biosynthesis TG(22:1(13Z)/18:1(9Z)/20:4(8Z,11Z,14Z,17Z)) (SMP23549); De Novo Triacylglycerol Biosynthesis TG(22:1(13Z)/18:1(9Z)/20:5(5Z,8Z,11Z,14Z,17Z)) (SMP23550); De Novo Triacylglycerol Biosynthesis TG(22:1(13Z)/18:1(9Z)/22:1(13Z)) (SMP23539); De Novo Triacylglycerol Biosynthesis TG(22:1(13Z)/18:1(9Z)/22:2(13Z,16Z)) (SMP23544); De Novo Triacylglycerol Biosynthesis TG(22:1(13Z)/18:1(9Z)/22:4(7Z,10Z,13Z,16Z)) (SMP23545); De Novo Triacylglycerol Biosynthesis TG(22:1(13Z)/18:1(9Z)/22:5(4Z,7Z,10Z,13Z,16Z)) (SMP23546); De Novo Triacylglycerol Biosynthesis TG(22:1(13Z)/18:1(9Z)/22:5(7Z,10Z,13Z,16Z,19Z)) (SMP23551); De Novo Triacylglycerol Biosynthesis TG(22:1(13Z)/18:1(9Z)/22:6(4Z,7Z,10Z,13Z,16Z,19Z)) (SMP23552); De Novo Triacylglycerol Biosynthesis TG(22:1(13Z)/18:1(9Z)/24:1(15Z)) (SMP23540); De Novo Triacylglycerol Biosynthesis TG(22:1(13Z)/18:2(9Z,12Z)/18:2(9Z,12Z)) (SMP23611); De Novo Triacylglycerol Biosynthesis TG(22:1(13Z)/18:2(9Z,12Z)/18:3(6Z,9Z,12Z)) (SMP23612); De Novo Triacylglycerol Biosynthesis TG(22:1(13Z)/18:2(9Z,12Z)/18:3(9Z,12Z,15Z)) (SMP23617); De Novo Triacylglycerol Biosynthesis TG(22:1(13Z)/18:2(9Z,12Z)/18:4(6Z,9Z,12Z,15Z)) (SMP23618); De Novo Triacylglycerol Biosynthesis TG(22:1(13Z)/18:2(9Z,12Z)/20:2(11Z,14Z)) (SMP36843); De Novo Triacylglycerol Biosynthesis TG(22:1(13Z)/18:2(9Z,12Z)/20:3(8Z,11Z,14Z)) (SMP36844); De Novo Triacylglycerol Biosynthesis TG(22:1(13Z)/18:2(9Z,12Z)/20:4(5Z,8Z,11Z,14Z)) (SMP23613); De Novo Triacylglycerol Biosynthesis TG(22:1(13Z)/18:2(9Z,12Z)/20:4(8Z,11Z,14Z,17Z)) (SMP23619); De Novo Triacylglycerol Biosynthesis TG(22:1(13Z)/18:2(9Z,12Z)/20:5(5Z,8Z,11Z,14Z,17Z)) (SMP23620); De Novo Triacylglycerol Biosynthesis TG(22:1(13Z)/18:2(9Z,12Z)/22:1(13Z)) (SMP23609); De Novo Triacylglycerol Biosynthesis TG(22:1(13Z)/18:2(9Z,12Z)/22:2(13Z,16Z)) (SMP23614); De Novo Triacylglycerol Biosynthesis TG(22:1(13Z)/18:2(9Z,12Z)/22:4(7Z,10Z,13Z,16Z)) (SMP23615); De Novo Triacylglycerol Biosynthesis TG(22:1(13Z)/18:2(9Z,12Z)/22:5(4Z,7Z,10Z,13Z,16Z)) (SMP23616); De Novo Triacylglycerol Biosynthesis TG(22:1(13Z)/18:2(9Z,12Z)/22:5(7Z,10Z,13Z,16Z,19Z)) (SMP23621); De Novo Triacylglycerol Biosynthesis TG(22:1(13Z)/18:2(9Z,12Z)/22:6(4Z,7Z,10Z,13Z,16Z,19Z)) (SMP23622); De Novo Triacylglycerol Biosynthesis TG(22:1(13Z)/18:2(9Z,12Z)/24:1(15Z)) (SMP23610); De Novo Triacylglycerol Biosynthesis TG(22:1(13Z)/18:3(6Z,9Z,12Z)/18:2(9Z,12Z)) (SMP23625); De Novo Triacylglycerol Biosynthesis TG(22:1(13Z)/18:3(6Z,9Z,12Z)/18:3(6Z,9Z,12Z)) (SMP23626); De Novo Triacylglycerol Biosynthesis TG(22:1(13Z)/18:3(6Z,9Z,12Z)/18:3(9Z,12Z,15Z)) (SMP23631); De Novo Triacylglycerol Biosynthesis TG(22:1(13Z)/18:3(6Z,9Z,12Z)/18:4(6Z,9Z,12Z,15Z)) (SMP23632); De Novo Triacylglycerol Biosynthesis TG(22:1(13Z)/18:3(6Z,9Z,12Z)/20:2(11Z,14Z)) (SMP36845); De Novo Triacylglycerol Biosynthesis TG(22:1(13Z)/18:3(6Z,9Z,12Z)/20:3(8Z,11Z,14Z)) (SMP36846); De Novo Triacylglycerol Biosynthesis TG(22:1(13Z)/18:3(6Z,9Z,12Z)/20:4(5Z,8Z,11Z,14Z)) (SMP23627); De Novo Triacylglycerol Biosynthesis TG(22:1(13Z)/18:3(6Z,9Z,12Z)/20:4(8Z,11Z,14Z,17Z)) (SMP23633); De Novo Triacylglycerol Biosynthesis TG(22:1(13Z)/18:3(6Z,9Z,12Z)/20:5(5Z,8Z,11Z,14Z,17Z)) (SMP23634); De Novo Triacylglycerol Biosynthesis TG(22:1(13Z)/18:3(6Z,9Z,12Z)/22:1(13Z)) (SMP23623); De Novo Triacylglycerol Biosynthesis TG(22:1(13Z)/18:3(6Z,9Z,12Z)/22:2(13Z,16Z)) (SMP23628); De Novo Triacylglycerol Biosynthesis TG(22:1(13Z)/18:3(6Z,9Z,12Z)/22:4(7Z,10Z,13Z,16Z)) (SMP23629); De Novo Triacylglycerol Biosynthesis TG(22:1(13Z)/18:3(6Z,9Z,12Z)/22:5(4Z,7Z,10Z,13Z,16Z)) (SMP23630); De Novo Triacylglycerol Biosynthesis TG(22:1(13Z)/18:3(6Z,9Z,12Z)/22:5(7Z,10Z,13Z,16Z,19Z)) (SMP23635); De Novo Triacylglycerol Biosynthesis TG(22:1(13Z)/18:3(6Z,9Z,12Z)/22:6(4Z,7Z,10Z,13Z,16Z,19Z)) (SMP23636); De Novo Triacylglycerol Biosynthesis TG(22:1(13Z)/18:3(6Z,9Z,12Z)/24:1(15Z)) (SMP23624); De Novo Triacylglycerol Biosynthesis TG(22:1(13Z)/18:3(9Z,12Z,15Z)/18:2(9Z,12Z)) (SMP23695); De Novo Triacylglycerol Biosynthesis TG(22:1(13Z)/18:3(9Z,12Z,15Z)/18:3(6Z,9Z,12Z)) (SMP23696); De Novo Triacylglycerol Biosynthesis TG(22:1(13Z)/18:3(9Z,12Z,15Z)/18:3(9Z,12Z,15Z)) (SMP23701); De Novo Triacylglycerol Biosynthesis TG(22:1(13Z)/18:3(9Z,12Z,15Z)/18:4(6Z,9Z,12Z,15Z)) (SMP23702); De Novo Triacylglycerol Biosynthesis TG(22:1(13Z)/18:3(9Z,12Z,15Z)/20:2(11Z,14Z)) (SMP36847); De Novo Triacylglycerol Biosynthesis TG(22:1(13Z)/18:3(9Z,12Z,15Z)/20:3(8Z,11Z,14Z)) (SMP36848); De Novo Triacylglycerol Biosynthesis TG(22:1(13Z)/18:3(9Z,12Z,15Z)/20:4(5Z,8Z,11Z,14Z)) (SMP23697); De Novo Triacylglycerol Biosynthesis TG(22:1(13Z)/18:3(9Z,12Z,15Z)/20:4(8Z,11Z,14Z,17Z)) (SMP23703); De Novo Triacylglycerol Biosynthesis TG(22:1(13Z)/18:3(9Z,12Z,15Z)/20:5(5Z,8Z,11Z,14Z,17Z)) (SMP23704); De Novo Triacylglycerol Biosynthesis TG(22:1(13Z)/18:3(9Z,12Z,15Z)/22:1(13Z)) (SMP23693); De Novo Triacylglycerol Biosynthesis TG(22:1(13Z)/18:3(9Z,12Z,15Z)/22:2(13Z,16Z)) (SMP23698); De Novo Triacylglycerol Biosynthesis TG(22:1(13Z)/18:3(9Z,12Z,15Z)/22:4(7Z,10Z,13Z,16Z)) (SMP23699); De Novo Triacylglycerol Biosynthesis TG(22:1(13Z)/18:3(9Z,12Z,15Z)/22:5(4Z,7Z,10Z,13Z,16Z)) (SMP23700); De Novo Triacylglycerol Biosynthesis TG(22:1(13Z)/18:3(9Z,12Z,15Z)/22:5(7Z,10Z,13Z,16Z,19Z)) (SMP23705); De Novo Triacylglycerol Biosynthesis TG(22:1(13Z)/18:3(9Z,12Z,15Z)/22:6(4Z,7Z,10Z,13Z,16Z,19Z)) (SMP23706); De Novo Triacylglycerol Biosynthesis TG(22:1(13Z)/18:3(9Z,12Z,15Z)/24:1(15Z)) (SMP23694); De Novo Triacylglycerol Biosynthesis TG(22:1(13Z)/18:4(6Z,9Z,12Z,15Z)/18:2(9Z,12Z)) (SMP23709)